679190.3 (emmamglass/bacterialvaginosis_interactions): genome-scale metabolic model of Hoylesella buccalis ATCC 35310
File 679190.3.sbml in the GitHub repository emmamglass/bacterialvaginosis_interactions.

The model has 1012 reactions, 1084 metabolites and 638 genes. Metabolites by compartment: cytosol 1019, extracellular 65.
The model file names no subsystems; reactions are grouped by the subsystem or pathway that their identifiers have in BiGG, VMH, KEGG or MetaCyc, so a group may be only a fragment of its pathway.

Subsystems (reactions, genes):
- Reactions with no subsystem: 123, 99
- Purine metabolism: 74, 77
- Exchange and demand reactions: 66, 0
- Pyrimidine metabolism: 59, 54
- Transport: 56, 0
- Fatty acid biosynthesis: 41, 9
- Glycolysis / Gluconeogenesis: 24, 32
- Ubiquinone and other terpenoid-quinone biosynthesis: 22, 16
- Glycine, serine and threonine metabolism: 20, 21
- Glycerophospholipid metabolism: 20, 15
- Galactose metabolism: 19, 14
- Metabolism of xenobiotics by cytochrome P450: 19, 1
- Cysteine and methionine metabolism: 19, 22
- Amino sugar and nucleotide sugar metabolism: 17, 28
- Lipopolysaccharide biosynthesis: 17, 14
- Porphyrin and chlorophyll metabolism: 16, 19
- Folate biosynthesis: 16, 15
- Phenylalanine, tyrosine and tryptophan biosynthesis: 16, 14
- Nicotinate and nicotinamide metabolism: 15, 18
- One carbon pool by folate: 15, 10
- Starch and sucrose metabolism: 14, 22
- Arginine and proline metabolism: 13, 13
- Pentose phosphate pathway: 13, 14
- Fructose and mannose metabolism: 11, 17
- Riboflavin metabolism: 11, 10
- Terpenoid backbone biosynthesis: 11, 9
- Drug metabolism - other enzymes: 9, 9
- Alanine, aspartate and glutamate metabolism: 9, 17
- Phenylalanine metabolism: 9, 10
- Valine, leucine and isoleucine degradation: 9, 4
- Peptidoglycan biosynthesis: 8, 9
- Lysine biosynthesis: 8, 11
- Thiamine metabolism: 8, 11
- Pantothenate and CoA biosynthesis: 7, 6
- Citrate cycle (TCA cycle): 7, 11
- Vitamin B6 metabolism: 7, 4
- Sphingolipid metabolism: 6, 13
- Inositol phosphate metabolism: 6, 9
- Selenocompound metabolism: 6, 18
- Chlorocyclohexane and chlorobenzene degradation: 6, 2
- Streptomycin biosynthesis: 6, 12
- Methane metabolism: 6, 6
- Pyruvate metabolism: 5, 7
- Histidine metabolism: 5, 5
- Fatty Acid Degradation: 5, 2
- Primary bile acid biosynthesis: 5, 1
- Nitrogen metabolism: 4, 11
- Glycerolipid metabolism: 4, 7
- Phenylpropanoid biosynthesis: 4, 8
- Glyoxylate and dicarboxylate metabolism: 4, 10
- Toluene degradation: 4, 2
- D-Glutamine and D-glutamate metabolism: 3, 3
- Aminobenzoate degradation: 3, 3
- Pentose and glucuronate interconversions: 3, 2
- Taurine and hypotaurine metabolism: 3, 2
- Glutathione metabolism: 3, 6
- Carotenoid biosynthesis: 3, 1
- Monoterpenoid biosynthesis: 3, 1
- Lipoic acid metabolism: 3, 2
- Biotin metabolism: 3, 2
- fatty acid beta-oxidation II (peroxisome): 3, 2
- Nitrotoluene degradation: 3, 1
- Ether lipid metabolism: 2, 2
- Cyanoamino acid metabolism: 2, 6
- Styrene degradation: 2, 2
- Xylene degradation: 2, 1
- Benzoate degradation: 2, 1
- Propanoate metabolism: 2, 2
- Caprolactam degradation: 2, 4
- Butanoate metabolism: 2, 2
- Arachidonic acid metabolism: 2, 2
- Limonene and pinene degradation: 2, 2
- Butirosin and neomycin biosynthesis: 2, 2
- Sulfur metabolism: 2, 2
- Tryptophan metabolism: 2, 2
- dTDP-3-acetamido-alpha-D-fucose biosynthesis: 2, 2
- Fluorobenzoate degradation: 2, 1
- D-Alanine metabolism: 2, 3
- Carbon fixation in photosynthetic organisms: 2, 2
- capsaicin biosynthesis: 2, 0
- hypotaurine degradation: 2, 0
- archaetidylserine and archaetidylethanolamine biosynthesis: 2, 0
- lactose degradation II: 1, 5
- Drug metabolism - cytochrome P450: 1, 1
- N-Glycan biosynthesis: 1, 5
- Tyrosine metabolism: 1, 1
- Ascorbate and aldarate metabolism: 1, 2
- Rapoport-Luebering glycolytic shunt: 1, 1
- Valine, leucine and isoleucine biosynthesis: 1, 1
- Biosynthesis of unsaturated fatty acids: 1, 2
- enterobacterial common antigen biosynthesis: 1, 2
- Polycyclic aromatic hydrocarbon degradation: 1, 1
- molybdenum cofactor biosynthesis: 1, 2
- Glycosphingolipid biosynthesis - ganglio series: 1, 6
- superpathway of (Kdo)2-lipid A biosynthesis: 1, 1
- Biosynthesis of ansamycins: 1, 1
- Penicillin and cephalosporin biosynthesis: 1, 1
- Phosphonate and phosphinate metabolism: 1, 1
- pyruvate fermentation to acetate and lactate I: 1, 2
- Chloroalkane and chloroalkene degradation: 1, 2
- superpathway of cytosolic glycolysis (plants), pyruvate dehydrogenase and TCA cycle: 1, 1
- Kdo transfer to lipid IVA III (Chlamydia): 1, 1
- cyanate degradation: 1, 1
- C5-Branched dibasic acid metabolism: 1, 2
- beta-Alanine metabolism: 1, 1
- superpathway of seleno-compound metabolism: 1, 2
- iron reduction and absorption: 1, 0
- nitrite-dependent anaerobic methane oxidation: 1, 0
- Flavonoid biosynthesis: 1, 0
- indole-3-acetate degradation: 1, 0
- fructoselysine and psicoselysine degradation: 1, 0
- nitrogen fixation II (flavodoxin): 1, 0
- purine nucleobases degradation I (anaerobic): 1, 0
- sedoheptulose bisphosphate bypass: 1, 0
- poly(ribitol phosphate) wall teichoic acid biosynthesis I (B. subtilis): 1, 0
- assimilatory sulfate reduction II: 1, 0
- cellulose degradation I (cellulosome): 1, 0

Biomass reaction Biomass Reaction: 0.4 Protein biosynthesis + 0.15 RNA transcription + 0.05 DNA replication + 0.05 Lipid + 0.2 Cell Wall polymer + 0.2 Cofactor Pool + 20 H2O + 20 ATP => Biomass + 20 ADP + 20 Phosphate